glyphosate degradation III in an organism or community that the file does not name
Subsystem of 382_genome (pavan-kumar-s/community_modelling), a genome-scale metabolic model of an organism or community that the file does not name. It holds 7 reactions and 5 genes.

reaction | equation | compartment | EC | gene rule | PMID
diphosphate phosphohydrolase | H2O + PPi → 2 Phosphate + H+ | cytosol | 3.6.1.1 | NODE_1_3110591_3110064 | -
Triphosphate phosphohydrolase | H2O + Triphosphate → PPi + Phosphate + H+ | cytosol | 3.6.1.1 | NODE_1_3110591_3110064 | -
ATP:ribose-1,5-bisphosphate phosphotransferase | ATP + Ribose 1,5-bisphosphate ⇌ H+ + ADP + PRPP | cytosol | 2.7.4.23 | NODE_1_2923259_2922705 | -
AMP:diphosphate phospho-D-ribosyltransferase | Adenine + PRPP → PPi + H+ + AMP | cytosol | 2.4.2.7 | NODE_1_3780483_3781031 or NODE_1_3432082_3432615 | -
GMP:diphosphate 5-phospho-alpha-D-ribosyltransferase | PRPP + Guanine → PPi + H+ + GMP | cytosol | 2.4.2.7 | NODE_1_3780483_3781031 or NODE_1_3432082_3432615 or NODE_1_3579147_3579602 | -
1-(5'-Phosphoribosyl)-5-amino-4-imidazolecarboxamide:pyrophosphate phosphoribosyltransferase | PRPP + 5-Amino-4-imidazolecarboxyamide → PPi + H+ + AICAR | cytosol | 2.4.2.7 | NODE_1_3780483_3781031 | -
adenine phosphoribosyltransferase | PPi + H+ + AICAR ⇌ PRPP + C04051 | cytosol | 2.4.2.7 | NODE_1_3780483_3781031 | -